# Biosynthesis of secondary metabolites - Shewanella psychrotolerans (part 1 of 2)
KEGG pathway spsj01110
Organism: Shewanella psychrotolerans (Prokaryotes > Bacteria > other Gammaproteobacteria > Shewanella)
The steps and any description are KEGG's general ones. This genome's genes are matched to them by orthology.
Only part of this genome's gene assignments is listed here.
Class: Pathway map

## Valine/isoleucine biosynthesis, pyruvate => valine / 2-oxobutanoate => isoleucine (module M00019, complete in this genome)
Step 1: Pyruvate <=> (S)-2-Acetolactate. (S)-2-Acetolactate + CO2 <=> 2 Pyruvate (R00226, EC 2.2.1.6). Catalysed by acetolactate synthase I/II/III large subunit: K0I62_08725, ilvG (K0I62_17735); acetolactate synthase I/III small subunit: ilvN (K0I62_08720); acetolactate synthase II small subunit: ilvM (K0I62_17730).
Step 2: (S)-2-Acetolactate <=> 3-Hydroxy-3-methyl-2-oxobutanoic acid (R05071, EC 1.1.1.86). Catalysed by ketol-acid reductoisomerase: ilvC (K0I62_17740).
Step 3: 3-Hydroxy-3-methyl-2-oxobutanoic acid <=> (R)-2,3-Dihydroxy-3-methylbutanoate. (R)-2,3-Dihydroxy-3-methylbutanoate + NADP+ <=> 3-Hydroxy-3-methyl-2-oxobutanoic acid + NADPH + H+ (R04440, EC 1.1.1.86). Catalysed by ketol-acid reductoisomerase: ilvC.
  Alternative to steps 2-3: (S)-2-Acetolactate => (R)-2,3-Dihydroxy-3-methylbutanoate. (R)-2,3-Dihydroxy-3-methylbutanoate + NADP+ <=> (S)-2-Acetolactate + NADPH + H+ (R04439, EC 1.1.1.86). Catalysed by ketol-acid reductoisomerase: ilvC.
Step 4: (R)-2,3-Dihydroxy-3-methylbutanoate <=> 3-Methyl-2-oxobutanoic acid. (R)-2,3-Dihydroxy-3-methylbutanoate <=> 3-Methyl-2-oxobutanoic acid + H2O (R04441, EC 4.2.1.9). Catalysed by dihydroxy-acid dehydratase: ilvD (K0I62_17720).
Step 5: 3-Methyl-2-oxobutanoic acid <=> L-Valine. L-Valine + 2-Oxoglutarate <=> 3-Methyl-2-oxobutanoic acid + L-Glutamate (R01214, EC 2.6.1.42). Catalysed by branched-chain amino acid aminotransferase: K0I62_17725, K0I62_17775.
Step 6: New starting compound: 2-Oxobutanoate <=> (S)-2-Aceto-2-hydroxybutanoate. Pyruvate + 2-Oxobutanoate <=> (S)-2-Aceto-2-hydroxybutanoate + CO2 (R08648, EC 2.2.1.6). Catalysed by acetolactate synthase I/II/III large subunit: K0I62_08725, ilvG; acetolactate synthase I/III small subunit: ilvN; acetolactate synthase II small subunit: ilvM.
Step 7: (S)-2-Aceto-2-hydroxybutanoate <=> (R)-3-Hydroxy-3-methyl-2-oxopentanoate (R05069, EC 1.1.1.86). Catalysed by ketol-acid reductoisomerase: ilvC.
Step 8: (R)-3-Hydroxy-3-methyl-2-oxopentanoate <=> (R)-2,3-Dihydroxy-3-methylpentanoate. (R)-2,3-Dihydroxy-3-methylpentanoate + NADP+ <=> (R)-3-Hydroxy-3-methyl-2-oxopentanoate + NADPH + H+ (R05068, EC 1.1.1.86). Catalysed by ketol-acid reductoisomerase: ilvC.
Step 9: (R)-2,3-Dihydroxy-3-methylpentanoate <=> (S)-3-Methyl-2-oxopentanoic acid. (R)-2,3-Dihydroxy-3-methylpentanoate <=> (S)-3-Methyl-2-oxopentanoic acid + H2O (R05070, EC 4.2.1.9). Catalysed by dihydroxy-acid dehydratase: ilvD.
Step 10: (S)-3-Methyl-2-oxopentanoic acid <=> L-Isoleucine. L-Isoleucine + 2-Oxoglutarate <=> (S)-3-Methyl-2-oxopentanoic acid + L-Glutamate (R02199, EC 2.6.1.42). Catalysed by branched-chain amino acid aminotransferase: K0I62_17725, K0I62_17775.

## Heme biosynthesis, plants and bacteria, glutamate => heme (module M00121, complete in this genome)
Step 1: L-Glutamate <=> L-Glutamyl-tRNA(Glu). tRNA(Glu) + L-Glutamate + ATP <=> L-Glutamyl-tRNA(Glu) + Diphosphate + AMP (R05578, EC 6.1.1.17). Catalysed by glutamyl-tRNA synthetase: gltX (K0I62_12515).
Step 2: L-Glutamyl-tRNA(Glu) <=> (S)-4-Amino-5-oxopentanoate. L-Glutamyl-tRNA(Glu) + NADPH + H+ <=> (S)-4-Amino-5-oxopentanoate + tRNA(Glu) + NADP+ (R04109, EC 1.2.1.70). Catalysed by glutamyl-tRNA reductase: hemA (K0I62_14305).
Step 3: (S)-4-Amino-5-oxopentanoate <=> 5-Aminolevulinate. 5-Aminolevulinate <=> (S)-4-Amino-5-oxopentanoate (R02272, EC 5.4.3.8). Catalysed by glutamate-1-semialdehyde 2,1-aminomutase: hemL (K0I62_15005).
Step 4: 5-Aminolevulinate <=> Porphobilinogen. 2 5-Aminolevulinate <=> Porphobilinogen + 2 H2O (R00036, EC 4.2.1.24). Catalysed by porphobilinogen synthase: hemB (K0I62_17085).
Step 5: Porphobilinogen <=> Hydroxymethylbilane. 4 Porphobilinogen + H2O <=> Hydroxymethylbilane + 4 Ammonia (R00084, EC 2.5.1.61). Catalysed by hydroxymethylbilane synthase: hemC (K0I62_17585).
Step 6: Hydroxymethylbilane <=> Uroporphyrinogen III. Reaction R03165.
Step 7: Uroporphyrinogen III <=> Coproporphyrinogen III. Uroporphyrinogen III <=> Coproporphyrinogen III + 4 CO2 (R03197, EC 4.1.1.37). Catalysed by uroporphyrinogen decarboxylase: hemE (K0I62_17205).
Step 8: Coproporphyrinogen III <=> Protoporphyrinogen IX. Coproporphyrinogen III + Oxygen <=> Protoporphyrinogen IX + 2 CO2 + 2 H2O (R03220, EC 1.3.3.3). Catalysed by coproporphyrinogen III oxidase: hemF (K0I62_18590). Alternatively: Coproporphyrinogen III + 2 S-Adenosyl-L-methionine <=> Protoporphyrinogen IX + 2 CO2 + 2 L-Methionine + 2 5'-Deoxyadenosine (R06895, EC 1.3.98.3). Catalysed by oxygen-independent coproporphyrinogen III oxidase: hemN (K0I62_18520).
Step 9: Protoporphyrinogen IX <=> Protoporphyrin. Protoporphyrinogen IX + 3 Quinone <=> Protoporphyrin + 3 Hydroquinone (R09489, EC 1.3.5.3). Catalysed by menaquinone-dependent protoporphyrinogen oxidase: hemG (K0I62_00110), hemG (K0I62_00120), hemG (K0I62_03340).
Step 10: Protoporphyrin <=> Heme. Protoporphyrin + Fe2+ <=> Heme + 2 H+ (R00310, EC 4.98.1.1). Catalysed by protoporphyrin/coproporphyrin ferrochelatase: hemH (K0I62_08225), hemH (K0I62_14325).

## Histidine biosynthesis, PRPP => histidine (module M00026, complete in this genome)
Step 1: 5-Phospho-alpha-D-ribose 1-diphosphate <=> 1-(5-Phospho-D-ribosyl)-ATP. 1-(5-Phospho-D-ribosyl)-ATP + Diphosphate <=> ATP + 5-Phospho-alpha-D-ribose 1-diphosphate (R01071, EC 2.4.2.17). Catalysed by ATP phosphoribosyltransferase: hisG (K0I62_11425).
Step 2: 1-(5-Phospho-D-ribosyl)-ATP <=> Phosphoribosyl-AMP. Reaction R04035.
Step 3: Phosphoribosyl-AMP <=> 5-(5-Phospho-D-ribosylaminoformimino)-1-(5-phosphoribosyl)-imidazole-4-carboxamide. Reaction R04037.
Step 4: 5-(5-Phospho-D-ribosylaminoformimino)-1-(5-phosphoribosyl)-imidazole-4-carboxamide <=> N-(5'-Phospho-D-1'-ribulosylformimino)-5-amino-1-(5''-phospho-D-ribosyl)-4-imidazolecarboxamide (R04640, EC 5.3.1.16). Catalysed by phosphoribosylformimino-5-aminoimidazole carboxamide ribotide isomerase: hisA (K0I62_11450).
Step 5: N-(5'-Phospho-D-1'-ribulosylformimino)-5-amino-1-(5''-phospho-D-ribosyl)-4-imidazolecarboxamide <=> D-erythro-1-(Imidazol-4-yl)glycerol 3-phosphate. N-(5'-Phospho-D-1'-ribulosylformimino)-5-amino-1-(5''-phospho-D-ribosyl)-4-imidazolecarboxamide + L-Glutamine <=> D-erythro-1-(Imidazol-4-yl)glycerol 3-phosphate + 1-(5'-Phosphoribosyl)-5-amino-4-imidazolecarboxamide + L-Glutamate (R04558, EC 4.3.2.10). Catalysed by imidazole glycerol-phosphate synthase subunit HisF: hisF (K0I62_11455); imidazole glycerol-phosphate synthase subunit HisH: hisH (K0I62_11445).
Step 6: D-erythro-1-(Imidazol-4-yl)glycerol 3-phosphate <=> 3-(Imidazol-4-yl)-2-oxopropyl phosphate. D-erythro-1-(Imidazol-4-yl)glycerol 3-phosphate <=> 3-(Imidazol-4-yl)-2-oxopropyl phosphate + H2O (R03457, EC 4.2.1.19). Catalysed by imidazoleglycerol-phosphate dehydratase / histidinol-phosphatase: hisB (K0I62_11440).
Step 7: 3-(Imidazol-4-yl)-2-oxopropyl phosphate <=> L-Histidinol phosphate. L-Histidinol phosphate + 2-Oxoglutarate <=> 3-(Imidazol-4-yl)-2-oxopropyl phosphate + L-Glutamate (R03243, EC 2.6.1.9). Catalysed by histidinol-phosphate aminotransferase: hisC (K0I62_11435).
Step 8: L-Histidinol phosphate <=> L-Histidinol. L-Histidinol phosphate + H2O <=> L-Histidinol + Orthophosphate (R03013, EC 3.1.3.15). Catalysed by imidazoleglycerol-phosphate dehydratase / histidinol-phosphatase: hisB.
Step 9: L-Histidinol <=> L-Histidinal. L-Histidinol + NAD+ <=> L-Histidinal + NADH + H+ (R03012, EC 1.1.1.23). Catalysed by histidinol dehydrogenase: hisD (K0I62_11430).
Step 10: L-Histidinal <=> L-Histidine. L-Histidinal + H2O + NAD+ <=> L-Histidine + NADH + H+ (R01163, EC 1.1.1.23). Catalysed by histidinol dehydrogenase: hisD.

## Riboflavin biosynthesis, plants and bacteria, GTP => riboflavin/FMN/FAD (module M00125, complete in this genome)
Step 1: GTP <=> 2,5-Diamino-6-(5-phospho-D-ribosylamino)pyrimidin-4(3H)-one. GTP + 4 H2O <=> Formate + 2,5-Diamino-6-(5-phospho-D-ribosylamino)pyrimidin-4(3H)-one + 2 Orthophosphate (R00425, EC 3.5.4.25). Catalysed by GTP cyclohydrolase II: ribA (K0I62_06980); 3,4-dihydroxy 2-butanone 4-phosphate synthase / GTP cyclohydrolase II: ribB (K0I62_05165).
Step 2: 2,5-Diamino-6-(5-phospho-D-ribosylamino)pyrimidin-4(3H)-one <=> 5-Amino-6-(5'-phosphoribosylamino)uracil. 2,5-Diamino-6-(5-phospho-D-ribosylamino)pyrimidin-4(3H)-one + H2O <=> 5-Amino-6-(5'-phosphoribosylamino)uracil + Ammonia (R03459, EC 3.5.4.26). Catalysed by diaminohydroxyphosphoribosylaminopyrimidine deaminase / 5-amino-6-(5-phosphoribosylamino)uracil reductase: ribD (K0I62_05155).
Step 3: 5-Amino-6-(5'-phosphoribosylamino)uracil <=> 5-Amino-6-(5'-phospho-D-ribitylamino)uracil. 5-Amino-6-(5'-phospho-D-ribitylamino)uracil + NADP+ <=> 5-Amino-6-(5'-phosphoribosylamino)uracil + NADPH + H+ (R03458, EC 1.1.1.193). Catalysed by diaminohydroxyphosphoribosylaminopyrimidine deaminase / 5-amino-6-(5-phosphoribosylamino)uracil reductase: ribD.
Step 4: 5-Amino-6-(5'-phospho-D-ribitylamino)uracil <=> 5-Amino-6-(1-D-ribitylamino)uracil. Reaction R07280.
Step 5: New starting compound: D-Ribulose 5-phosphate <=> L-3,4-Dihydroxybutan-2-one 4-phosphate. D-Ribulose 5-phosphate <=> L-3,4-Dihydroxybutan-2-one 4-phosphate + Formate (R07281, EC 4.1.99.12). Catalysed by 3,4-dihydroxy 2-butanone 4-phosphate synthase: ribB (K0I62_00185); 3,4-dihydroxy 2-butanone 4-phosphate synthase / GTP cyclohydrolase II: ribB.
Step 6: 5-Amino-6-(1-D-ribitylamino)uracil + L-3,4-Dihydroxybutan-2-one 4-phosphate <=> 6,7-Dimethyl-8-(D-ribityl)lumazine. 5-Amino-6-(1-D-ribitylamino)uracil + L-3,4-Dihydroxybutan-2-one 4-phosphate <=> 6,7-Dimethyl-8-(D-ribityl)lumazine + 2 H2O + Orthophosphate (R04457, EC 2.5.1.78). Catalysed by 6,7-dimethyl-8-ribityllumazine synthase: ribE (K0I62_05170).
Step 7: 6,7-Dimethyl-8-(D-ribityl)lumazine <=> Riboflavin. Reaction R00066.
Step 8: Riboflavin <=> FMN. ATP + Riboflavin <=> ADP + FMN (R00549, EC 2.7.1.26). Catalysed by riboflavin kinase / FMN adenylyltransferase: ribF (K0I62_14555).
Step 9: FMN <=> FAD. ATP + FMN <=> Diphosphate + FAD (R00161, EC 2.7.7.2). Catalysed by riboflavin kinase / FMN adenylyltransferase: ribF.

## Menaquinone biosynthesis, chorismate (+ polyprenyl-PP) => menaquinol (module M00116, complete in this genome)
Step 1: Chorismate <=> Isochorismate. Reaction R01717.
Step 2: Isochorismate <=> 2-Succinyl-5-enolpyruvyl-6-hydroxy-3-cyclohexene-1-carboxylate. Isochorismate + 2-Oxoglutarate <=> 2-Succinyl-5-enolpyruvyl-6-hydroxy-3-cyclohexene-1-carboxylate + CO2 (R08165, EC 2.2.1.9). Catalysed by 2-succinyl-5-enolpyruvyl-6-hydroxy-3-cyclohexene-1-carboxylate synthase: menD (K0I62_17950).
Step 3: 2-Succinyl-5-enolpyruvyl-6-hydroxy-3-cyclohexene-1-carboxylate <=> (1R,6R)-6-Hydroxy-2-succinylcyclohexa-2,4-diene-1-carboxylate. 2-Succinyl-5-enolpyruvyl-6-hydroxy-3-cyclohexene-1-carboxylate <=> (1R,6R)-6-Hydroxy-2-succinylcyclohexa-2,4-diene-1-carboxylate + Pyruvate (R08166, EC 4.2.99.20). Catalysed by 2-succinyl-6-hydroxy-2,4-cyclohexadiene-1-carboxylate synthase: menH (K0I62_17955).
Step 4: (1R,6R)-6-Hydroxy-2-succinylcyclohexa-2,4-diene-1-carboxylate <=> 2-Succinylbenzoate. 2-Succinylbenzoate + H2O <=> (1R,6R)-6-Hydroxy-2-succinylcyclohexa-2,4-diene-1-carboxylate (R04031, EC 4.2.1.113). Catalysed by o-succinylbenzoate synthase: menC (K0I62_17960).
Step 5: 2-Succinylbenzoate <=> 2-Succinylbenzoyl-CoA. ATP + 2-Succinylbenzoate + CoA <=> AMP + Diphosphate + 2-Succinylbenzoyl-CoA (R04030, EC 6.2.1.26). Catalysed by o-succinylbenzoate---CoA ligase: K0I62_17965.
Step 6: 2-Succinylbenzoyl-CoA <=> 1,4-Dihydroxy-2-naphthoyl-CoA. 2-Succinylbenzoyl-CoA <=> 1,4-Dihydroxy-2-naphthoyl-CoA + H2O (R07263, EC 4.1.3.36). Catalysed by naphthoate synthase: K0I62_18935.
Step 7: 1,4-Dihydroxy-2-naphthoyl-CoA <=> 1,4-Dihydroxy-2-naphthoate. 1,4-Dihydroxy-2-naphthoyl-CoA + H2O <=> 1,4-Dihydroxy-2-naphthoate + CoA (R07262, EC 3.1.2.28). Catalysed by 1,4-dihydroxy-2-naphthoyl-CoA hydrolase: K0I62_16195.
Step 8: 1,4-Dihydroxy-2-naphthoate + all-trans-Polyprenyl diphosphate <=> Demethylmenaquinol. Reaction R10757.
Step 9: Demethylmenaquinol <=> Menaquinol. Demethylmenaquinol + S-Adenosyl-L-methionine <=> Menaquinol + S-Adenosyl-L-homocysteine (R09736, EC 2.1.1.163). Catalysed by demethylmenaquinone methyltransferase / 2-methoxy-6-polyprenyl-1,4-benzoquinol methylase: ubiE (K0I62_17040).

## Shikimate pathway, phosphoenolpyruvate + erythrose-4P => chorismate (module M00022, complete in this genome)
Step 1: Phosphoenolpyruvate + D-Erythrose 4-phosphate <=> 2-Dehydro-3-deoxy-D-arabino-heptonate 7-phosphate. Reaction R01826.
Step 2: 2-Dehydro-3-deoxy-D-arabino-heptonate 7-phosphate <=> 3-Dehydroquinate. 2-Dehydro-3-deoxy-D-arabino-heptonate 7-phosphate <=> 3-Dehydroquinate + Orthophosphate (R03083, EC 4.2.3.4). Catalysed by 3-dehydroquinate synthase: aroB (K0I62_01045).
Step 3: 3-Dehydroquinate <=> 3-Dehydroshikimate. 3-Dehydroquinate <=> 3-Dehydroshikimate + H2O (R03084, EC 4.2.1.10). Catalysed by 3-dehydroquinate dehydratase II: aroQ (K0I62_16985).
Step 4: 3-Dehydroshikimate <=> Shikimate. Shikimate + NADP+ <=> 3-Dehydroshikimate + NADPH + H+ (R02413, EC 1.1.1.25). Catalysed by shikimate dehydrogenase: aroE (K0I62_18580).
Step 5: Shikimate <=> Shikimate 3-phosphate. ATP + Shikimate <=> ADP + Shikimate 3-phosphate (R02412, EC 2.7.1.71). Catalysed by shikimate kinase: aroK (K0I62_01040).
Step 6: Shikimate 3-phosphate <=> 5-O-(1-Carboxyvinyl)-3-phosphoshikimate. Phosphoenolpyruvate + Shikimate 3-phosphate <=> Orthophosphate + 5-O-(1-Carboxyvinyl)-3-phosphoshikimate (R03460, EC 2.5.1.19). Catalysed by 3-phosphoshikimate 1-carboxyvinyltransferase: aroA (K0I62_09905).
Step 7: 5-O-(1-Carboxyvinyl)-3-phosphoshikimate <=> Chorismate. 5-O-(1-Carboxyvinyl)-3-phosphoshikimate <=> Chorismate + Orthophosphate (R01714, EC 4.2.3.5). Catalysed by chorismate synthase: aroC (K0I62_07120).

## Tryptophan biosynthesis, chorismate => tryptophan (module M00023, complete in this genome)
Step 1: Chorismate <=> Anthranilate. Chorismate + Ammonia <=> Anthranilate + Pyruvate + H2O (R00985, EC 4.1.3.27). Catalysed by anthranilate synthase component I: K0I62_08130; anthranilate synthase component II: K0I62_08125. Alternatively: Chorismate + L-Glutamine <=> Anthranilate + Pyruvate + L-Glutamate (R00986, EC 4.1.3.27). Catalysed by anthranilate synthase component I: K0I62_08130; anthranilate synthase component II: K0I62_08125.
Step 2: Anthranilate <=> N-(5-Phospho-D-ribosyl)anthranilate. N-(5-Phospho-D-ribosyl)anthranilate + Diphosphate <=> Anthranilate + 5-Phospho-alpha-D-ribose 1-diphosphate (R01073, EC 2.4.2.18). Catalysed by anthranilate phosphoribosyltransferase: trpD (K0I62_08120).
Step 3: N-(5-Phospho-D-ribosyl)anthranilate <=> 1-(2-Carboxyphenylamino)-1-deoxy-D-ribulose 5-phosphate (R03509, EC 5.3.1.24). Catalysed by indole-3-glycerol phosphate synthase / phosphoribosylanthranilate isomerase: trpCF (K0I62_08115).
Step 4: 1-(2-Carboxyphenylamino)-1-deoxy-D-ribulose 5-phosphate <=> Indoleglycerol phosphate. 1-(2-Carboxyphenylamino)-1-deoxy-D-ribulose 5-phosphate <=> Indoleglycerol phosphate + CO2 + H2O (R03508, EC 4.1.1.48). Catalysed by indole-3-glycerol phosphate synthase / phosphoribosylanthranilate isomerase: trpCF.
Step 5: Indoleglycerol phosphate <=> L-Tryptophan. L-Serine + Indoleglycerol phosphate <=> L-Tryptophan + D-Glyceraldehyde 3-phosphate + H2O (R02722, EC 4.2.1.20). Catalysed by tryptophan synthase alpha chain: trpA (K0I62_08105); tryptophan synthase beta chain: trpB (K0I62_08110).

## Glyoxylate cycle (module M00012, complete in this genome)
Step 1: Acetyl-CoA + Oxaloacetate <=> Citrate. Citrate + CoA <=> Acetyl-CoA + H2O + Oxaloacetate (R00351, EC 2.3.3.1, 2.3.3.5). Catalysed by citrate synthase: K0I62_11585; 2-methylcitrate synthase: prpC (K0I62_10505).
Step 2: Citrate <=> cis-Aconitate. Citrate <=> cis-Aconitate + H2O (R01325, EC 4.2.1.3). Catalysed by aconitate hydratase 2 / 2-methylisocitrate dehydratase: acnB (K0I62_17215).
Step 3: cis-Aconitate <=> Isocitrate. Isocitrate <=> cis-Aconitate + H2O (R01900, EC 4.2.1.3). Catalysed by aconitate hydratase 2 / 2-methylisocitrate dehydratase: acnB.
Step 4: Isocitrate <=> Glyoxylate. Isocitrate <=> Succinate + Glyoxylate (R00479, EC 4.1.3.1). Catalysed by isocitrate/methylisocitrate lyase: aceA (K0I62_05815).
Step 5: Acetyl-CoA + Glyoxylate <=> (S)-Malate. (S)-Malate + CoA <=> Acetyl-CoA + H2O + Glyoxylate (R00472, EC 2.3.3.9). Catalysed by malate synthase: aceB (K0I62_05810), K0I62_06430.
Step 6: (S)-Malate <=> Oxaloacetate. (S)-Malate + NAD+ <=> Oxaloacetate + NADH + H+ (R00342, EC 1.1.1.37). Catalysed by malate dehydrogenase: mdh (K0I62_04015).

## Ubiquinone biosynthesis, prokaryotes, chorismate (+ polyprenyl-PP) => ubiquinol (module M00117, complete in this genome)
Step 1: Chorismate <=> 4-Hydroxybenzoate. Reaction R01302.
Step 2: 4-Hydroxybenzoate + all-trans-Polyprenyl diphosphate <=> 4-Hydroxy-3-polyprenylbenzoate. all-trans-Polyprenyl diphosphate + 4-Hydroxybenzoate <=> 4-Hydroxy-3-polyprenylbenzoate + Diphosphate (R05000, EC 2.5.1.39). Catalysed by 4-hydroxybenzoate polyprenyltransferase: ubiA (K0I62_17100).
Step 3: 4-Hydroxy-3-polyprenylbenzoate <=> 2-Polyprenylphenol. 2-Polyprenylphenol + CO2 <=> 4-Hydroxy-3-polyprenylbenzoate (R04985, EC 4.1.1.98). Catalysed by 4-hydroxy-3-polyprenylbenzoate decarboxylase: ubiD (K0I62_17435).
Step 4: 2-Polyprenylphenol <=> 2-Polyprenyl-6-hydroxyphenol. Reaction R08768.
Step 5: 2-Polyprenyl-6-hydroxyphenol <=> 2-Polyprenyl-6-methoxyphenol. 2-Polyprenyl-6-hydroxyphenol + S-Adenosyl-L-methionine <=> 2-Polyprenyl-6-methoxyphenol + S-Adenosyl-L-homocysteine (R08769, EC 2.1.1.222). Catalysed by 2-polyprenyl-6-hydroxyphenyl methylase / 3-demethylubiquinone-9 3-methyltransferase: ubiG (K0I62_09925), ubiG (K0I62_19120).
Step 6: 2-Polyprenyl-6-methoxyphenol <=> 2-Methoxy-6-all-trans-polyprenyl-1,4-benzoquinol. 2-Polyprenyl-6-methoxyphenol + Oxygen <=> 2-Methoxy-6-all-trans-polyprenyl-1,4-benzoquinol + H2O (R12658, EC 1.14.13.-). Catalysed by 2-octaprenyl-6-methoxyphenol hydroxylase: ubiH (K0I62_15365).
Step 7: 2-Methoxy-6-all-trans-polyprenyl-1,4-benzoquinol <=> 5-Methoxy-2-methyl-3-(all-trans-polyprenyl)benzene-1,4-diol. S-Adenosyl-L-methionine + 2-Methoxy-6-all-trans-polyprenyl-1,4-benzoquinol <=> S-Adenosyl-L-homocysteine + 5-Methoxy-2-methyl-3-(all-trans-polyprenyl)benzene-1,4-diol (R09737, EC 2.1.1.201). Catalysed by demethylmenaquinone methyltransferase / 2-methoxy-6-polyprenyl-1,4-benzoquinol methylase: ubiE.
Step 8: 5-Methoxy-2-methyl-3-(all-trans-polyprenyl)benzene-1,4-diol <=> 3-Demethylubiquinol. Reaction R12067.
Step 9: 3-Demethylubiquinol <=> Ubiquinol. S-Adenosyl-L-methionine + 3-Demethylubiquinol <=> S-Adenosyl-L-homocysteine + Ubiquinol (R12657, EC 2.1.1.64). Catalysed by 2-polyprenyl-6-hydroxyphenyl methylase / 3-demethylubiquinone-9 3-methyltransferase: ubiG.

## Threonine biosynthesis, aspartate => homoserine => threonine (module M00018, complete in this genome)
Step 1: L-Aspartate <=> 4-Phospho-L-aspartate. ATP + L-Aspartate <=> ADP + 4-Phospho-L-aspartate (R00480, EC 2.7.2.4). Catalysed by aspartate kinase: lysC (K0I62_03635); bifunctional aspartokinase / homoserine dehydrogenase 1: thrA (K0I62_14650); bifunctional aspartokinase / homoserine dehydrogenase 2: K0I62_02660.
Step 2: 4-Phospho-L-aspartate <=> L-Aspartate 4-semialdehyde. L-Aspartate 4-semialdehyde + Orthophosphate + NADP+ <=> 4-Phospho-L-aspartate + NADPH + H+ (R02291, EC 1.2.1.11). Catalysed by aspartate-semialdehyde dehydrogenase: K0I62_07975.
Step 3: L-Aspartate 4-semialdehyde <=> L-Homoserine. L-Homoserine + NAD+ <=> L-Aspartate 4-semialdehyde + NADH + H+ (R01773, EC 1.1.1.3). Catalysed by bifunctional aspartokinase / homoserine dehydrogenase 1: thrA; bifunctional aspartokinase / homoserine dehydrogenase 2: K0I62_02660. Alternatively: L-Homoserine + NADP+ <=> L-Aspartate 4-semialdehyde + NADPH + H+ (R01775, EC 1.1.1.3). Catalysed by bifunctional aspartokinase / homoserine dehydrogenase 1: thrA; bifunctional aspartokinase / homoserine dehydrogenase 2: K0I62_02660.
Step 4: L-Homoserine <=> O-Phospho-L-homoserine. ATP + L-Homoserine <=> ADP + O-Phospho-L-homoserine (R01771, EC 2.7.1.39). Catalysed by homoserine kinase: thrB (K0I62_14645).
Step 5: O-Phospho-L-homoserine <=> L-Threonine. O-Phospho-L-homoserine + H2O <=> L-Threonine + Orthophosphate (R01466, EC 4.2.3.1). Catalysed by threonine synthase: thrC (K0I62_14640).

## Leucine biosynthesis, 2-oxoisovalerate => 2-oxoisocaproate (module M00432, complete in this genome)
Step 1: 3-Methyl-2-oxobutanoic acid + Acetyl-CoA <=> alpha-Isopropylmalate. alpha-Isopropylmalate + CoA <=> Acetyl-CoA + 3-Methyl-2-oxobutanoic acid + H2O (R01213, EC 2.3.3.13). Catalysed by 2-isopropylmalate synthase: leuA (K0I62_01860).
Step 2: alpha-Isopropylmalate <=> (2R,3S)-3-Isopropylmalate. alpha-Isopropylmalate <=> 2-Isopropylmaleate + H2O (R03968, EC 4.2.1.33). Catalysed by 3-isopropylmalate/(R)-2-methylmalate dehydratase large subunit: leuC (K0I62_01870); 3-isopropylmalate/(R)-2-methylmalate dehydratase small subunit: leuD (K0I62_01875). Then: (2R,3S)-3-Isopropylmalate <=> 2-Isopropylmaleate + H2O (R04001, EC 4.2.1.33). Catalysed by 3-isopropylmalate/(R)-2-methylmalate dehydratase large subunit: leuC; 3-isopropylmalate/(R)-2-methylmalate dehydratase small subunit: leuD.
Step 3: (2R,3S)-3-Isopropylmalate => 4-Methyl-2-oxopentanoate. (2R,3S)-3-Isopropylmalate + NAD+ <=> (2S)-2-Isopropyl-3-oxosuccinate + NADH + H+ (R04426, EC 1.1.1.85). Catalysed by 3-isopropylmalate dehydrogenase: leuB (K0I62_01865). Then: 4-Methyl-2-oxopentanoate + CO2 <=> (2S)-2-Isopropyl-3-oxosuccinate (R01652). Non-enzymatic.

## dTDP-L-Rha biosynthesis, Glc-1P => dTDP-L-Rha (module M00793, complete in this genome)
Step 1: D-Glucose 1-phosphate <=> dTDP-glucose. dTTP + D-Glucose 1-phosphate <=> Diphosphate + dTDP-glucose (R02328, EC 2.7.7.24). Catalysed by glucose-1-phosphate thymidylyltransferase: rfbA (K0I62_12685).
Step 2: dTDP-glucose <=> dTDP-4-oxo-6-deoxy-D-glucose. dTDP-glucose <=> dTDP-4-oxo-6-deoxy-D-glucose + H2O (R06513, EC 4.2.1.46). Catalysed by dTDP-glucose 4,6-dehydratase: rfbB (K0I62_18435).
Step 3: dTDP-4-oxo-6-deoxy-D-glucose <=> dTDP-4-dehydro-beta-L-rhamnose (R06514, EC 5.1.3.13). Catalysed by dTDP-4-dehydrorhamnose 3,5-epimerase: rfbC (K0I62_18430).
Step 4: dTDP-4-dehydro-beta-L-rhamnose <=> dTDP-L-rhamnose. dTDP-L-rhamnose + NADP+ <=> dTDP-4-dehydro-beta-L-rhamnose + NADPH + H+ (R02777, EC 1.1.1.133). Catalysed by dTDP-4-dehydrorhamnose reductase: rfbD (K0I62_18440).

## Phenylalanine biosynthesis, chorismate => phenylpyruvate => phenylalanine (module M00024, complete in this genome)
Step 1: Chorismate <=> Prephenate (R01715, EC 5.4.99.5). Catalysed by chorismate mutase / prephenate dehydratase: pheA (K0I62_14685); chorismate mutase / prephenate dehydrogenase: tyrA (K0I62_14705).
Step 2: Prephenate <=> Phenylpyruvate. Prephenate <=> Phenylpyruvate + H2O + CO2 (R01373, EC 4.2.1.51). Catalysed by chorismate mutase / prephenate dehydratase: pheA.
Step 3: Phenylpyruvate <=> L-Phenylalanine. L-Phenylalanine + 2-Oxoglutarate <=> Phenylpyruvate + L-Glutamate (R00694, EC 2.6.1.1, 2.6.1.57, 2.6.1.9). Catalysed by aspartate aminotransferase: K0I62_09910; histidinol-phosphate aminotransferase: hisC; aromatic-amino-acid transaminase: K0I62_09280.

## Cysteine biosynthesis, serine => cysteine (module M00021, complete in this genome)
Step 1: L-Serine <=> O-Acetyl-L-serine. L-Serine + Acetyl-CoA <=> O-Acetyl-L-serine + CoA (R00586, EC 2.3.1.30). Catalysed by serine O-acetyltransferase: cysE (K0I62_07920).
Step 2: O-Acetyl-L-serine + Hydrogen sulfide <=> L-Cysteine. O-Acetyl-L-serine + Hydrogen sulfide <=> L-Cysteine + Acetate (R00897, EC 2.5.1.47). Catalysed by cysteine synthase: cysK (K0I62_07220), K0I62_10630.

## C5 isoprenoid biosynthesis, non-mevalonate pathway (module M00096, partly present)
Step 1: D-Glyceraldehyde 3-phosphate + Pyruvate <=> 1-Deoxy-D-xylulose 5-phosphate. Pyruvate + D-Glyceraldehyde 3-phosphate <=> 1-Deoxy-D-xylulose 5-phosphate + CO2 (R05636, EC 2.2.1.7). Catalysed by 1-deoxy-D-xylulose-5-phosphate synthase: dxs (K0I62_13705).
Step 2: 1-Deoxy-D-xylulose 5-phosphate <=> 2-C-Methyl-D-erythritol 4-phosphate. 2-C-Methyl-D-erythritol 4-phosphate + NADP+ <=> 1-Deoxy-D-xylulose 5-phosphate + NADPH + H+ (R05688, EC 1.1.1.267). Catalysed by 1-deoxy-D-xylulose-5-phosphate reductoisomerase: ispC (K0I62_06150).
Step 3: 2-C-Methyl-D-erythritol 4-phosphate <=> 4-(Cytidine 5'-diphospho)-2-C-methyl-D-erythritol. 2-C-Methyl-D-erythritol 4-phosphate + CTP <=> 4-(Cytidine 5'-diphospho)-2-C-methyl-D-erythritol + Diphosphate (R05633, EC 2.7.7.60). Catalysed by 2-C-methyl-D-erythritol 4-phosphate cytidylyltransferase: ispD (K0I62_05260).
Step 4: 4-(Cytidine 5'-diphospho)-2-C-methyl-D-erythritol <=> 2-Phospho-4-(cytidine 5'-diphospho)-2-C-methyl-D-erythritol. 4-(Cytidine 5'-diphospho)-2-C-methyl-D-erythritol + ATP <=> 2-Phospho-4-(cytidine 5'-diphospho)-2-C-methyl-D-erythritol + ADP (R05634, EC 2.7.1.148). Catalysed by 4-diphosphocytidyl-2-C-methyl-D-erythritol kinase: ispE (K0I62_14315).
Step 5: 2-Phospho-4-(cytidine 5'-diphospho)-2-C-methyl-D-erythritol <=> 2-C-Methyl-D-erythritol 2,4-cyclodiphosphate. 2-Phospho-4-(cytidine 5'-diphospho)-2-C-methyl-D-erythritol <=> 2-C-Methyl-D-erythritol 2,4-cyclodiphosphate + CMP (R05637, EC 4.6.1.12). Catalysed by 2-C-methyl-D-erythritol 2,4-cyclodiphosphate synthase: ispF (K0I62_05265).
Step 6: 2-C-Methyl-D-erythritol 2,4-cyclodiphosphate <=> 1-Hydroxy-2-methyl-2-butenyl 4-diphosphate. 2-C-Methyl-D-erythritol 2,4-cyclodiphosphate + 2 Reduced ferredoxin <=> 1-Hydroxy-2-methyl-2-butenyl 4-diphosphate + H2O + 2 Oxidized ferredoxin (R08689, EC 1.17.7.1). Catalysed by (E)-4-hydroxy-3-methylbut-2-enyl-diphosphate synthase: ispG (K0I62_05885). Alternatively: 1-Hydroxy-2-methyl-2-butenyl 4-diphosphate + H2O + Oxidized flavodoxin <=> 2-C-Methyl-D-erythritol 2,4-cyclodiphosphate + Reduced flavodoxin (R10859, EC 1.17.7.3). Catalysed by (E)-4-hydroxy-3-methylbut-2-enyl-diphosphate synthase: ispG.
Step 7: 1-Hydroxy-2-methyl-2-butenyl 4-diphosphate <=> Isopentenyl diphosphate. 1-Hydroxy-2-methyl-2-butenyl 4-diphosphate + 2 Reduced ferredoxin + 2 H+ <=> Isopentenyl diphosphate + 2 Oxidized ferredoxin + H2O (R05884, EC 1.17.7.4). Catalysed by 4-hydroxy-3-methylbut-2-en-1-yl diphosphate reductase: ispH (K0I62_14535).
Step 8: Isopentenyl diphosphate <=> Dimethylallyl diphosphate. Reaction R01123.

## Lysine biosynthesis, DAP aminotransferase pathway, aspartate => lysine (module M00527, partly present)
Step 1: L-Aspartate <=> 4-Phospho-L-aspartate. Reaction R00480 (lysC, thrA, K0I62_02660), as in step 1 of module M00018.
Step 2: 4-Phospho-L-aspartate <=> L-Aspartate 4-semialdehyde. Reaction R02291 (K0I62_07975), as in step 2 of module M00018.
Step 3: L-Aspartate 4-semialdehyde <=> (2S,4S)-4-Hydroxy-2,3,4,5-tetrahydrodipicolinate. L-Aspartate 4-semialdehyde + Pyruvate <=> (2S,4S)-4-Hydroxy-2,3,4,5-tetrahydrodipicolinate + H2O (R10147, EC 4.3.3.7). Catalysed by 4-hydroxy-tetrahydrodipicolinate synthase: dapA (K0I62_10910).
Step 4: (2S,4S)-4-Hydroxy-2,3,4,5-tetrahydrodipicolinate <=> 2,3,4,5-Tetrahydrodipicolinate. 2,3,4,5-Tetrahydrodipicolinate + NAD+ + H2O <=> (2S,4S)-4-Hydroxy-2,3,4,5-tetrahydrodipicolinate + NADH + H+ (R04198, EC 1.17.1.8). Catalysed by 4-hydroxy-tetrahydrodipicolinate reductase: dapB (K0I62_14025). Alternatively: 2,3,4,5-Tetrahydrodipicolinate + NADP+ + H2O <=> (2S,4S)-4-Hydroxy-2,3,4,5-tetrahydrodipicolinate + NADPH + H+ (R04199, EC 1.17.1.8). Catalysed by 4-hydroxy-tetrahydrodipicolinate reductase: dapB.
Step 5: 2,3,4,5-Tetrahydrodipicolinate <=> LL-2,6-Diaminoheptanedioate. Reaction R07613.
Step 6: LL-2,6-Diaminoheptanedioate <=> meso-2,6-Diaminoheptanedioate (R02735, EC 5.1.1.7). Catalysed by diaminopimelate epimerase: dapF (K0I62_17560).
Step 7: meso-2,6-Diaminoheptanedioate <=> L-Lysine. meso-2,6-Diaminoheptanedioate <=> L-Lysine + CO2 (R00451, EC 4.1.1.20). Catalysed by diaminopimelate decarboxylase: lysA (K0I62_17565).

## Photorespiration (module M00532, partly present)
Step 1: D-Ribulose 1,5-bisphosphate <=> 2-Phosphoglycolate + 3-Phospho-D-glycerate. Reaction R03140.
Step 2: 2-Phosphoglycolate <=> Glycolate. 2-Phosphoglycolate + H2O <=> Glycolate + Orthophosphate (R01334, EC 3.1.3.18). Catalysed by phosphoglycolate phosphatase: K0I62_01075, K0I62_11850.
Step 3: Glycolate + Oxygen <=> Glyoxylate + Hydrogen peroxide. Reaction R00475.
Step 4: Hydrogen peroxide <=> Oxygen. 2 Hydrogen peroxide <=> Oxygen + 2 H2O (R00009, EC 1.11.1.6). Catalysed by catalase: K0I62_03810, katB (K0I62_16155).
Step 5: From the product of step 3: Glyoxylate + L-Glutamate <=> 2-Oxoglutarate + Glycine. Glycine + 2-Oxoglutarate <=> Glyoxylate + L-Glutamate (R00372, EC 2.6.1.44). Catalysed by alanine-glyoxylate transaminase / serine-glyoxylate transaminase / serine-pyruvate transaminase: K0I62_17710.
  Alternative to step 5: Glyoxylate => Glycine. L-Alanine + Glyoxylate <=> Pyruvate + Glycine (R00369, EC 2.6.1.44). Catalysed by alanine-glyoxylate transaminase / serine-glyoxylate transaminase / serine-pyruvate transaminase: K0I62_17710.
Step 6: Glycine <=> L-Serine. 5,10-Methylenetetrahydrofolate + Glycine + H2O <=> Tetrahydrofolate + L-Serine (R00945, EC 2.1.2.1). Catalysed by glycine hydroxymethyltransferase: K0I62_05145.
Step 7: L-Serine + Glyoxylate <=> Hydroxypyruvate + Glycine (R00588, EC 2.6.1.45). Catalysed by alanine-glyoxylate transaminase / serine-glyoxylate transaminase / serine-pyruvate transaminase: K0I62_17710.
Step 8: Hydroxypyruvate <=> D-Glycerate. D-Glycerate + NAD+ <=> Hydroxypyruvate + NADH + H+ (R01388, EC 1.1.1.29). Catalysed by glycerate dehydrogenase: K0I62_04115.
Step 9: D-Glycerate <=> 3-Phospho-D-glycerate. Reaction R01514.
Step 10: From the product of step 7: Glycine <=> Ammonia. Glycine + Tetrahydrofolate + NAD+ <=> 5,10-Methylenetetrahydrofolate + Ammonia + CO2 + NADH + H+ (R01221, EC 1.4.1.27). Catalysed by glycine cleavage system P protein (glycine dehydrogenase): gcvP (K0I62_15345); dihydrolipoyl dehydrogenase: lpdA (K0I62_17240); glycine cleavage system T protein (aminomethyltransferase): gcvT (K0I62_15355); glycine cleavage system H protein: gcvH (K0I62_15350).

## Siroheme biosynthesis, glutamyl-tRNA => siroheme (module M00846, partly present)
Step 1: L-Glutamyl-tRNA(Glu) <=> (S)-4-Amino-5-oxopentanoate. Reaction R04109 (hemA), as in step 2 of module M00121.
Step 2: (S)-4-Amino-5-oxopentanoate <=> 5-Aminolevulinate. Reaction R02272 (hemL), as in step 3 of module M00121.
Step 3: 5-Aminolevulinate <=> Porphobilinogen. Reaction R00036 (hemB), as in step 4 of module M00121.
Step 4: Porphobilinogen <=> Hydroxymethylbilane. Reaction R00084 (hemC), as in step 5 of module M00121.
Step 5: Hydroxymethylbilane <=> Uroporphyrinogen III. Reaction R03165.
Step 6: Uroporphyrinogen III <=> Precorrin 2. 2 S-Adenosyl-L-methionine + Uroporphyrinogen III <=> 2 S-Adenosyl-L-homocysteine + Precorrin 2 (R03194, EC 2.1.1.107). Catalysed by uroporphyrin-III C-methyltransferase / precorrin-2 dehydrogenase / sirohydrochlorin ferrochelatase: cobA (K0I62_18995); uroporphyrin-III C-methyltransferase: cobA (K0I62_03310); uroporphyrin-III C-methyltransferase: K0I62_17595.
Step 7: Precorrin 2 <=> Sirohydrochlorin. Precorrin 2 + NAD+ <=> Sirohydrochlorin + NADH + H+ (R03947, EC 1.3.1.76). Catalysed by uroporphyrin-III C-methyltransferase / precorrin-2 dehydrogenase / sirohydrochlorin ferrochelatase: cobA.
Step 8: Sirohydrochlorin <=> Siroheme. Siroheme + 2 H+ <=> Fe2+ + Sirohydrochlorin (R02864, EC 4.99.1.4). Catalysed by uroporphyrin-III C-methyltransferase / precorrin-2 dehydrogenase / sirohydrochlorin ferrochelatase: cobA.

## Pantothenate biosynthesis, valine/L-aspartate => pantothenate (module M00119, partly present)
Step 1: L-Valine <=> 3-Methyl-2-oxobutanoic acid. Reaction R01214 (K0I62_17725, K0I62_17775), as in step 5 of module M00019.
Step 2: 3-Methyl-2-oxobutanoic acid <=> 2-Dehydropantoate. 5,10-Methylenetetrahydrofolate + 3-Methyl-2-oxobutanoic acid + H2O <=> Tetrahydrofolate + 2-Dehydropantoate (R01226, EC 2.1.2.11). Catalysed by 3-methyl-2-oxobutanoate hydroxymethyltransferase: panB (K0I62_15945).
Step 3: 2-Dehydropantoate <=> (R)-Pantoate. Reaction R02472.
Step 4: New starting compound: L-Aspartate <=> beta-Alanine. L-Aspartate <=> beta-Alanine + CO2 (R00489, EC 4.1.1.11). Catalysed by aspartate 1-decarboxylase: panP (K0I62_06510).
Step 5: (R)-Pantoate + beta-Alanine <=> Pantothenate. ATP + (R)-Pantoate + beta-Alanine <=> AMP + Diphosphate + Pantothenate (R02473, EC 6.3.2.1). Catalysed by pantoate--beta-alanine ligase: panC (K0I62_15950).

## Trehalose biosynthesis, D-glucose-1P => trehalose (module M00565, partly present)
Step 1: D-Glucose 1-phosphate <=> ADP-glucose. ATP + D-Glucose 1-phosphate <=> Diphosphate + ADP-glucose (R00948, EC 2.7.7.27). Catalysed by glucose-1-phosphate adenylyltransferase: glgC (K0I62_05105).
Step 2: ADP-glucose <=> Amylose. Reaction R02421.
Step 3: Amylose <=> Starch (R02110, EC 2.4.1.18). Catalysed by 1,4-alpha-glucan branching enzyme: glgB (K0I62_05090).
Step 4: Starch <=> Maltodextrin. Starch + n H2O <=> (n+1) Maltodextrin (R11261, EC 3.2.1.68). Catalysed by isoamylase: glgX (K0I62_05095).
Step 5: Maltodextrin <=> 1-alpha-D-[(1->4)-alpha-D-Glucosyl](n-1)-alpha-D-glucopyranoside. Reaction R01824.
Step 6: 1-alpha-D-[(1->4)-alpha-D-Glucosyl](n-1)-alpha-D-glucopyranoside <=> alpha,alpha-Trehalose. Reaction R11256.

## Ornithine-ammonia cycle (module M00978, partly present)
Step 1: Ammonia <=> L-Glutamine. ATP + L-Glutamate + Ammonia <=> ADP + Orthophosphate + L-Glutamine (R00253, EC 6.3.1.2). Catalysed by glutamine synthetase: glnA (K0I62_01280), K0I62_15155.
Step 2: L-Glutamine <=> Carbamoyl phosphate. 2 ATP + L-Glutamine + HCO3- + H2O <=> 2 ADP + Orthophosphate + L-Glutamate + Carbamoyl phosphate (R00575, EC 6.3.5.5). Catalysed by carbamoyl-phosphate synthase large subunit: carB (K0I62_14015); carbamoyl-phosphate synthase small subunit: carA (K0I62_14020).
Step 3: Carbamoyl phosphate <=> L-Citrulline. Reaction R01398.
Step 4: L-Citrulline <=> N-(L-Arginino)succinate. Reaction R01954.
Step 5: N-(L-Arginino)succinate <=> L-Arginine. N-(L-Arginino)succinate <=> Fumarate + L-Arginine (R01086, EC 4.3.2.1). Catalysed by argininosuccinate lyase: argH (K0I62_01005).
Step 6: L-Arginine <=> CO2 + Ammonia. Reaction R13308.
